Cardiolipin Biosynthesis CL(18:2(9Z,12Z)/18:1(9Z)/14:0/20:3(11Z,14Z,17Z)) (SMP0217391)

Organism: Homo sapiens
Category: Metabolite Pathway / Metabolic

Description:
Cardiolipin (CL) is an important component of the inner mitochondrial membrane where it constitutes about 20% of the total lipid composition. It is essential for the optimal function of numerous enzymes that are involved in mitochondrial energy metabolism (Wikipedia). Cardiolipin biosynthesis occurs mainly in the mitochondria, but there also exists an alternative synthesis route for CDP-diacylglycerol that takes place in the endoplasmic reticulum. This second route may supplement this pathway. All membrane-localized enzymes are coloured dark green in the image. First, dihydroxyacetone phosphate (or glycerone phosphate) from glycolysis is used by the cytosolic enzyme glycerol-3-phosphate dehydrogenase [NAD(+)] to synthesize sn-glycerol 3-phosphate. Second, the mitochondrial outer membrane enzyme glycerol-3-phosphate acyltransferase esterifies an acyl-group to the sn-1 position of sn-glycerol 3-phosphate to form 1-acyl-sn-glycerol 3-phosphate (lysophosphatidic acid or LPA). Third, the enzyme 1-acyl-sn-glycerol-3-phosphate acyltransferase converts LPA into phosphatidic acid (PA or 1,2-diacyl-sn-glycerol 3-phosphate) by esterifying an acyl-group to the sn-2 position of the glycerol backbone. PA is then transferred to the inner mitochondrial membrane to continue cardiolipin synthesis. Fourth, magnesium-dependent phosphatidate cytidylyltransferase catalyzes the conversion of PA into CDP-diacylglycerol. Fifth, CDP-diacylglycerol--glycerol-3-phosphate 3-phosphatidyltransferase synthesizes phosphatidylglycerophosphate (PGP). Sixth, phosphatidylglycerophosphatase and protein-tyrosine phosphatase dephosphorylates PGP to form phosphatidylglycerol (PG). Last, cardiolipin synthase catalyzes the synthesis of cardiolipin by transferring a phosphatidyl group from a second CDP-diacylglycerol to PG. It requires a divalent metal cation cofactor.

References:
PMID 21173190, PMID 24549054, PMID 7772607, PMID 14702039, PMID 17974005, PMID 15164054